pyrimidine deoxyribonucleotide phosphorylation in an organism or community that the file does not name
Subsystem of BC (cumbof/muODE), a genome-scale metabolic model of an organism or community that the file does not name. It holds 17 reactions and 4 genes.

1. ATP:2'-deoxy-5-hydroxymethylcytidine-5'-diphosphate phosphotransferase, EC 2.7.4.6
   ATP + 2'-Deoxy-5-hydroxymethylcytidine-5'-diphosphate ⇌ ADP + 2'-Deoxy-5-hydroxymethylcytidine-5'-triphosphate  (cytosol)
   Genes: CP022412_2_1235

2. ATP:UDP phosphotransferase, EC 2.7.4.6
   ATP + UDP ⇌ ADP + UTP  (cytosol)
   Genes: CP022412_2_1235

3. ATP:UMP phosphotransferase, EC 2.7.4.22, 2.7.4.14
   H+ + ATP + UMP ⇌ ADP + UDP  (cytosol)
   Genes: CP022412_2_3566 or CP022412_2_69

4. ATP:GDP phosphotransferase, EC 2.7.4.6
   ATP + GDP ⇌ ADP + GTP  (cytosol)
   Genes: CP022412_2_1235

5. ATP:nucleoside-diphosphate phosphotransferase, EC 2.7.4.6
   ATP + NDP ⇌ ADP + NTP  (cytosol)
   Genes: CP022412_2_1235

6. ATP:CMP phosphotransferase, EC 2.7.4.22, 2.7.4.14
   H+ + ATP + CMP → ADP + CDP  (cytosol)
   Genes: CP022412_2_3566 or CP022412_2_69

7. ATP:CDP phosphotransferase, EC 2.7.4.6
   ATP + CDP ⇌ ADP + CTP  (cytosol)
   Genes: CP022412_2_1235

8. ATP:IDP phosphotransferase, EC 2.7.4.6
   ATP + IDP ⇌ ADP + ITP  (cytosol)
   Genes: CP022412_2_1235

9. ATP:dADP phosphotransferase, EC 2.7.4.6
   ATP + dADP ⇌ ADP + dATP  (cytosol)
   Genes: CP022412_2_1235

10. ATP:dCMP phosphotransferase, EC 2.7.4.22, 2.7.4.14
   H+ + ATP + dCMP ⇌ ADP + dCDP  (cytosol)
   Genes: CP022412_2_3566 or CP022412_2_69

11. ATP:dCDP phosphotransferase, EC 2.7.4.6
   ATP + dCDP ⇌ ADP + dCTP  (cytosol)
   Genes: CP022412_2_1235

12. ATP:(d)GMP phosphotransferase, EC 2.7.4.8
   H+ + ATP + dGMP ⇌ ADP + dGDP  (cytosol)
   Genes: CP022412_2_3523

13. ATP:dGDP phosphotransferase, EC 2.7.4.6
   ATP + dGDP ⇌ ADP + dGTP  (cytosol)
   Genes: CP022412_2_1235

14. ATP:dTDP phosphotransferase, EC 2.7.4.6
   ATP + dTDP ⇌ ADP + TTP  (cytosol)
   Genes: CP022412_2_1235

15. ATP:dUDP phosphotransferase, EC 2.7.4.6
   ATP + dUDP ⇌ ADP + dUTP  (cytosol)
   Genes: CP022412_2_1235

16. ATP:dIDP phosphotransferase, EC 2.7.4.6
   ATP + dIDP ⇌ ADP + dITP  (cytosol)
   Genes: CP022412_2_1235

17. ATP:deoxynucleoside-phosphate phosphotransferase, EC 2.7.4.25, 2.7.4.14, 2.7.4.13
   ATP + Deoxynucleoside phosphate ⇌ ADP + Deoxynucleoside diphosphate  (cytosol)
   Genes: CP022412_2_3566

Genes: CP022412_2_1235, CP022412_2_3566, CP022412_2_69, CP022412_2_3523